Glycerophospholipid metabolism in Staphylococcus aureus subsp aureus 21195 (part 2 of 2)
Subsystem of AGORA2 Staphylococcus aureus subsp aureus 21195, a genome-scale metabolic model of Staphylococcus aureus subsp aureus 21195, version 2.01. It holds 160 reactions and 21 genes.

82. isotetradecanoyl-CDPdiacylglycerolsn-glycerol-3-phosphate 3-phosphatidyltransferase, EC 2.7.8.5
   CDP-1,2-diisotetradecanoylglycerol (12-methyl-tridecanoyl, iso-C14) + Glycerol 3-phosphate => CMP + H+ + Phosphatidylglycerophosphate (12-methyltridecanoyl, iso-C14)  (cytosol)
   Genes: SA21195_RS04805
   MetaNetX MNXR28718

83. isopentadecanoyl-glycerol-3-phosphate O-acyltransferase, EC 2.3.1.15
   Glycerol 3-phosphate + H+ + fa3coa,Iso-C15:0 CoA Isopentadecanoyl-CoA => 1-isopentadecanoyl-sn-glycerol 3-phosphate (13-methyl-tetradecanoyl, iso-C15) + CoA  (cytosol)
   Genes: SA21195_RS16520 and SA21195_RS05080
   MetaNetX MNXR28665

84. isopentadecanoyl-1-acylglycerol-3-phosphate O-acyltransferase, EC 2.3.1.51
   1-isopentadecanoyl-sn-glycerol 3-phosphate (13-methyl-tetradecanoyl, iso-C15) + fa3coa,Iso-C15:0 CoA Isopentadecanoyl-CoA => CoA + H+ + 1,2-diisopentadecanoyl-sn-glycerol 3-phosphate (13-methyl-tetradecanoyl, iso-C15)  (cytosol)
   Genes: SA21195_RS16420
   MetaNetX MNXR28674

85. isopentadecanoyl-phosphatidate cytidylyltransferase, EC 2.7.7.41
   CTP + H+ + 1,2-diisopentadecanoyl-sn-glycerol 3-phosphate (13-methyl-tetradecanoyl, iso-C15) => CDP-1,2-diisopentadecanoylglycerol (13-methyl-tetradecanoyl, iso-C15) + Diphosphate  (cytosol)
   Genes: SA21195_RS04915
   MetaNetX MNXR80504

86. isopentadecanoyl-CDPdiacylglycerolsn-glycerol-3-phosphate 3-phosphatidyltransferase, EC 2.7.8.5
   CDP-1,2-diisopentadecanoylglycerol (13-methyl-tetradecanoyl, iso-C15) + Glycerol 3-phosphate => CMP + H+ + Phosphatidylglycerophosphate (13-methyltetradecanoyl, iso-C15)  (cytosol)
   Genes: SA21195_RS04805
   MetaNetX MNXR28719

87. isohexadecanoyl-glycerol-3-phosphate O-acyltransferase, EC 2.3.1.15
   Glycerol 3-phosphate + H+ + fa6coa,Iso-C16:0 CoA Isohexadecanoyl-CoA => 1-isohexadecanoyl-sn-glycerol 3-phosphate (14-methyl-pentadecanoyl, iso-C16) + CoA  (cytosol)
   Genes: SA21195_RS16520 and SA21195_RS05080
   MetaNetX MNXR28667

88. isohexadecanoyl-1-acylglycerol-3-phosphate O-acyltransferase, EC 2.3.1.51
   1-isohexadecanoyl-sn-glycerol 3-phosphate (14-methyl-pentadecanoyl, iso-C16) + fa6coa,Iso-C16:0 CoA Isohexadecanoyl-CoA => CoA + H+ + 1,2-diisohexadecanoyl-sn-glycerol 3-phosphate (14-methyl-pentadecanoyl, iso-C16)  (cytosol)
   Genes: SA21195_RS16420
   MetaNetX MNXR28676

89. isohexadecanoyl-phosphatidate cytidylyltransferase, EC 2.7.7.41
   CTP + H+ + 1,2-diisohexadecanoyl-sn-glycerol 3-phosphate (14-methyl-pentadecanoyl, iso-C16) => CDP-1,2-diisohexadecanoylglycerol (14-methyl-pentadecanoyl, iso-C16) + Diphosphate  (cytosol)
   Genes: SA21195_RS04915
   MetaNetX MNXR80506

90. isohexadecanoyl-CDPdiacylglycerolsn-glycerol-3-phosphate 3-phosphatidyltransferase, EC 2.7.8.5
   CDP-1,2-diisohexadecanoylglycerol (14-methyl-pentadecanoyl, iso-C16) + Glycerol 3-phosphate => CMP + H+ + Phosphatidylglycerophosphate (14-methylpentadecanoyl, iso-C16)  (cytosol)
   Genes: SA21195_RS04805
   MetaNetX MNXR28721

91. isoheptadecanoyl-glycerol-3-phosphate O-acyltransferase, EC 2.3.1.15
   Glycerol 3-phosphate + fa11coa, Iso-C17:0 CoA Isoheptadecanoyl-CoA => 1-isoheptadecanoyl-sn-glycerol 3-phosphate (15-methyl-hexadecanoyl, iso-C17) + CoA  (cytosol)
   Genes: SA21195_RS05080 and SA21195_RS16520
   MetaNetX MNXR28662

92. isoheptadecanoyl-1-acylglycerol-3-phosphate O-acyltransferase, EC 2.3.1.51
   1-isoheptadecanoyl-sn-glycerol 3-phosphate (15-methyl-hexadecanoyl, iso-C17) + fa11coa, Iso-C17:0 CoA Isoheptadecanoyl-CoA => CoA + 1,2-diisoheptadecanoyl-sn-glycerol 3-phosphate (15-methyl-hexadecanoyl, iso-C17)  (cytosol)
   Genes: SA21195_RS16420
   MetaNetX MNXR28672

93. isoheptadecanoyl-phosphatidate cytidylyltransferase, EC 2.7.7.41
   CTP + H+ + 1,2-diisoheptadecanoyl-sn-glycerol 3-phosphate (15-methyl-hexadecanoyl, iso-C17) => CDP-1,2-diisoheptadecanoylglycerol (15-methyl-hexadecanoyl, iso-C17) + Diphosphate  (cytosol)
   Genes: SA21195_RS04915
   MetaNetX MNXR80501

94. isoheptadecanoyl-CDPdiacylglycerolsn-glycerol-3-phosphate 3-phosphatidyltransferase, EC 2.7.8.5
   CDP-1,2-diisoheptadecanoylglycerol (15-methyl-hexadecanoyl, iso-C17) + Glycerol 3-phosphate => CMP + H+ + Phosphatidylglycerophosphate (15-methyl-hexadecanoyl, iso-C17)  (cytosol)
   Genes: SA21195_RS04805
   MetaNetX MNXR28716

95. isoheptadecanoyl-Phosphatidylglycerophosphate phosphohydrolase, EC 3.1.3.27
   H2O + Phosphatidylglycerophosphate (15-methyl-hexadecanoyl, iso-C17) => Phosphatidylglycerol (15-methyl-hexadecanoyl, iso-C17) + phosphate  (cytosol)
   MetaNetX MNXR28722

96. isoheptadecanoyl-CDPdiacylglycerol-serine O-phosphatidyltransferase, EC 2.7.8.8
   CDP-1,2-diisoheptadecanoylglycerol (15-methyl-hexadecanoyl, iso-C17) + L-serine => CMP + H+ + Phosphatidylserine (15-methyl-hexadecanoyl, iso-C17)  (cytosol)
   MetaNetX MNXR28683

97. isoheptadecanoyl-phosphatidylserine decarboxylase, EC 4.1.1.65
   H+ + Phosphatidylserine (15-methyl-hexadecanoyl, iso-C17) => CO2 + Phosphatidylethanolamine (15-methyl-hexadecanoyl, iso-C17)  (cytosol)
   MetaNetX MNXR28689

98. isoheptadecanoyl-phosphatidic acid phosphatase, EC 3.1.3.4
   H2O + 1,2-diisoheptadecanoyl-sn-glycerol 3-phosphate (15-methyl-hexadecanoyl, iso-C17) => 1,2-Diisoheptadecanoyl-sn-glycerol + phosphate  (cytosol)
   MetaNetX MNXR28695

99. isoheptadecanoyl-Diacylglycerol kinase, EC 2.7.1.107
   1,2-Diisoheptadecanoyl-sn-glycerol + ATP => ADP + H+ + 1,2-diisoheptadecanoyl-sn-glycerol 3-phosphate (15-methyl-hexadecanoyl, iso-C17)  (cytosol)
   Genes: SA21195_RS09095
   MetaNetX MNXR28710

100. glycerol-3-phosphate cytidylyltransferase, EC 2.7.7.39
   CTP + Glycerol 3-phosphate + H+ => CDPglycerol + Diphosphate  (cytosol)
   Genes: SA21195_RS17165
   MetaNetX MNXR99874

101. Glycerol-3-Phosphate Dehydrogenase (NAD), EC 1.1.1.94
   Glycerol 3-phosphate + NAD+ <=> Dihydroxyacetone phosphate + H+ + NADH  (cytosol)
   Genes: SA21195_RS15310
   MetaNetX MNXR2438

102. Alkaline Phosphatase, EC 3.1.3.1
   Dihydroxyacetone phosphate + H2O => glycerone + phosphate  (cytosol)
   Genes: SA21195_RS13680
   MetaNetX MNXR662

103. glycerol-3-phosphate dehydrogenase (NADP), EC 1.1.1.94
   Glycerol 3-phosphate + NADP+ => Dihydroxyacetone phosphate + H+ + NADPH  (cytosol)
   Genes: SA21195_RS15310
   Rhea 11099; KEGG R00844; MetaNetX MNXR99877

104. glycerol-3-phosphate dehydrogenase (ubiquinone-8), EC 1.1.99.5
   Glycerol 3-phosphate + Ubiquinone-8 => Dihydroxyacetone phosphate + Ubiquinol-8  (cytosol)
   Genes: SA21195_RS04720
   MetaNetX MNXR69074

105. glycerol-3-phosphate dehydrogenase (menaquinone-8), EC 1.1.99.5
   Glycerol 3-phosphate + Menaquinone 8 => Dihydroxyacetone phosphate + Menaquinol 8  (cytosol)
   Genes: SA21195_RS04720
   MetaNetX MNXR26706

106. glycerol-3-phosphate dehydrogenase (demethylmenaquinone-8), EC 1.1.99.5
   2-Demethylmenaquinone 8 + Glycerol 3-phosphate => 2-Demethylmenaquinol 8 + Dihydroxyacetone phosphate  (cytosol)
   Genes: SA21195_RS04720
   MetaNetX MNXR69075

107. glycerol 3 phosphate dehydrogenase FAD irreversible
   FAD + Glycerol 3-phosphate => Dihydroxyacetone phosphate + FADH2  (cytosol)
   Genes: SA21195_RS04720

108. Phosphatidylserine syntase (n-C18:0), EC 2.7.8.8
   CDP-1,2-dioctadecanoylglycerol + L-serine => CMP + H+ + phosphatidylserine (dioctadecanoyl, n-C18:0)  (cytosol)
   MetaNetX MNXR69817

109. Phosphatidylserine decarboxylase (n-C18:0), EC 4.1.1.65
   H+ + phosphatidylserine (dioctadecanoyl, n-C18:0) => CO2 + phosphatidylethanolamine (dioctadecanoyl, n-C18:0)  (cytosol)
   MetaNetX MNXR69806

110. anteisopentadecanoyl-UDP-glucosyltransferase (monoglucosyl)
   1,2-Dianteisopentadecanoyl-sn-glycerol + UDPglucose <=> H+ + Monoglucosyl-1,2 dianteisopentadecanoylglycerol + UDP  (cytosol)
   Genes: SA21195_RS14955
   MetaNetX MNXR80532

111. anteisopentadecanoyl-UDP-glucosyltransferase (diglucosyl)
   Monoglucosyl-1,2 dianteisopentadecanoylglycerol + UDPglucose <=> Diglucosyl-1,2 dianteisopentadecanoylglycerol + H+ + UDP  (cytosol)
   Genes: SA21195_RS14955
   MetaNetX MNXR80523

112. 6-carboxyhexanoate-CoA ligase, EC 6.2.1.14
   ATP + CoA + Pimelate => AMP + Pimeloyl-CoA + Diphosphate  (cytosol)
   MetaNetX MNXR1141

113. diacylglycerol kinase (n-C12:0), EC 2.7.1.107
   1,2-Diacyl-sn-glycerol (didodecanoyl, n-C12:0) + ATP => ADP + H+ + 1,2-didodecanoyl-sn-glycerol 3-phosphate  (cytosol)
   Genes: SA21195_RS09095
   MetaNetX MNXR94179

114. diacylglycerol kinase (n-C14:0), EC 2.7.1.107
   1,2-Diacyl-sn-glycerol (ditetradecanoyl, n-C14:0) + ATP => ADP + H+ + 1,2-ditetradecanoyl-sn-glycerol 3-phosphate  (cytosol)
   Genes: SA21195_RS09095
   MetaNetX MNXR94180

115. diacylglycerol kinase (n-C14:1), EC 2.7.1.107
   1,2-Diacyl-sn-glycerol (ditetradec-7-enoyl, n-C14:1) + ATP => ADP + H+ + 1,2-ditetradec-7-enoyl-sn-glycerol 3-phosphate  (cytosol)
   Genes: SA21195_RS09095
   MetaNetX MNXR94181

116. diacylglycerol kinase (n-C16:0), EC 2.7.1.107
   1,2-Diacyl-sn-glycerol (dihexadecanoyl, n-C16:0) + ATP => ADP + H+ + 1,2-dihexadecanoyl-sn-glycerol 3-phosphate  (cytosol)
   Genes: SA21195_RS09095
   MetaNetX MNXR82117

117. diacylglycerol kinase (n-C16:1), EC 2.7.1.107
   1,2-Diacyl-sn-glycerol (dihexadec-9-enoyl, n-C16:1) + ATP => ADP + H+ + 1,2-dihexadec-9-enoyl-sn-glycerol 3-phosphate  (cytosol)
   Genes: SA21195_RS09095
   MetaNetX MNXR94182

118. diacylglycerol kinase (n-C18:1), EC 2.7.1.107
   1,2-Diacyl-sn-glycerol (dioctadec-11-enoyl, n-C18:1) + ATP => ADP + H+ + 1,2-dioctadec-11-enoyl-sn-glycerol 3-phosphate  (cytosol)
   Genes: SA21195_RS09095
   MetaNetX MNXR94184

119. Glycerophosphodiester Phosphodiesterase (Glycerophosphocholine), EC 3.1.4.2, 3.1.4.46
   sn-Glycero-3-phosphocholine + H2O => Choline + Glycerol 3-phosphate + H+  (cytosol)
   Genes: (SA21195_RS14455 or SA21195_RS16390) or (SA21195_RS06745 or SA21195_RS11530)
   Rhea 16064; KEGG R01030; MetaNetX MNXR100410

120. anteisopentadecanoyl-Diacylglycerol kinase, EC 2.7.1.107
   1,2-Dianteisopentadecanoyl-sn-glycerol + ATP => ADP + H+ + 1,2-dianteisopentadecanoyl-sn-glycerol 3-phosphate (12-methyl-tetradecanoyl, anteiso-C15)  (cytosol)
   Genes: SA21195_RS09095
   MetaNetX MNXR28714

121. isohexadecanoyl-Diacylglycerol kinase, EC 2.7.1.107
   1,2-Diisohexadecanoyl-sn-glycerol + ATP => ADP + H+ + 1,2-diisohexadecanoyl-sn-glycerol 3-phosphate (14-methyl-pentadecanoyl, iso-C16)  (cytosol)
   Genes: SA21195_RS09095
   MetaNetX MNXR28715

122. isopentadecanoyl-Diacylglycerol kinase, EC 2.7.1.107
   1,2-Diisopentadecanoyl-sn-glycerol + ATP => ADP + H+ + 1,2-diisopentadecanoyl-sn-glycerol 3-phosphate (13-methyl-tetradecanoyl, iso-C15)  (cytosol)
   Genes: SA21195_RS09095
   MetaNetX MNXR28713

123. isotetradecanoyl-Diacylglycerol kinase, EC 2.7.1.107
   1,2-Diisotetradecanoyl-sn-glycerol + ATP => ADP + H+ + 1,2-diisotetradecanoyl-sn-glycerol 3-phosphate (12-methyl-tridecanoyl, iso-C14)  (cytosol)
   Genes: SA21195_RS09095
   MetaNetX MNXR28712

124. Lysophospholipase L1 (2-acylglycerophosphoethanolamine, n-C12:0), EC 3.1.1.5
   1-Acyl-sn-glycero-3-phosphoethanolamine (n-C12:0) + H2O => laurate + sn-Glycero-3-phosphoethanolamine + H+  (cytosol)
   Genes: SA21195_RS07685 or SA21195_RS04715
   MetaNetX MNXR94194

125. Glycerophosphodiester phosphodiesterase (Glycerophosphoethanolamine), EC 3.1.4.46
   sn-Glycero-3-phosphoethanolamine + H2O => Ethanolamine + Glycerol 3-phosphate + H+  (cytosol)
   Genes: (SA21195_RS16390 or SA21195_RS14455) or (SA21195_RS06745 or SA21195_RS11530)
   MetaNetX MNXR2803

126. Lysophospholipase L1 (2-acylglycerophosphoethanolamine, n-C14:0), EC 3.1.1.5
   1-Acyl-sn-glycero-3-phosphoethanolamine (n-C14:0) + H2O => sn-Glycero-3-phosphoethanolamine + H+ + tetradecanoate (n-C14:0)  (cytosol)
   Genes: SA21195_RS07685 or SA21195_RS04715
   MetaNetX MNXR3277

127. Lysophospholipase L1 (2-acylglycerophosphoethanolamine, n-C14:1), EC 3.1.1.5
   1-Acyl-sn-glycero-3-phosphoethanolamine (n-C14:1) + H2O => sn-Glycero-3-phosphoethanolamine + H+ + tetradecenoate (n-C14:1)  (cytosol)
   Genes: SA21195_RS04715 or SA21195_RS07685
   MetaNetX MNXR94195

128. Lysophospholipase L1 (2-acylglycerophosphoethanolamine, n-C16:0), EC 3.1.1.5
   1-Acyl-sn-glycero-3-phosphoethanolamine (n-C16:0) + H2O => sn-Glycero-3-phosphoethanolamine + H+ + Hexadecanoate (n-C16:0)  (cytosol)
   Genes: SA21195_RS04715 or SA21195_RS07685
   MetaNetX MNXR3279

129. Lysophospholipase L1 (2-acylglycerophosphoethanolamine, n-C16:1), EC 3.1.1.5
   1-Acyl-sn-glycero-3-phosphoethanolamine (n-C16:1) + H2O => sn-Glycero-3-phosphoethanolamine + H+ + Hexadecenoate (n-C16:1)  (cytosol)
   Genes: SA21195_RS07685 or SA21195_RS04715
   MetaNetX MNXR94196

130. Lysophospholipase L1 (2-acylglycerophosphoethanolamine, n-C18:0), EC 3.1.1.5
   1-Acyl-sn-glycero-3-phosphoethanolamine (n-C18:0) + H2O => sn-Glycero-3-phosphoethanolamine + H+ + octadecanoate (n-C18:0)  (cytosol)
   Genes: SA21195_RS04715 or SA21195_RS07685
   MetaNetX MNXR80382

131. Lysophospholipase L1 (2-acylglycerophosphoethanolamine, n-C18:1), EC 3.1.1.5
   1-Acyl-sn-glycero-3-phosphoethanolamine (n-C18:1) + H2O => sn-Glycero-3-phosphoethanolamine + H+ + octadecenoate (n-C18:1)  (cytosol)
   Genes: SA21195_RS07685 or SA21195_RS04715
   MetaNetX MNXR80383

132. Lysophospholipase L1 (2-acylglycerophosphoglycerol, n-C12:0), EC 3.1.1.5
   1-Acyl-sn-glycero-3-phosphoglycerol (n-C12:0) + H2O => laurate + Glycerophosphoglycerol + H+  (cytosol)
   Genes: SA21195_RS04715 or SA21195_RS07685
   MetaNetX MNXR94197

133. Glycerophosphodiester phosphodiesterase (Glycerophosphoglycerol), EC 3.1.4.46
   Glycerophosphoglycerol + H2O => Glycerol 3-phosphate + Glycerol + H+  (cytosol)
   Genes: (SA21195_RS14455 or SA21195_RS16390) or (SA21195_RS11530 or SA21195_RS06745)
   MetaNetX MNXR69183

134. Lysophospholipase L1 (2-acylglycerophosphoglycerol, n-C14:0), EC 3.1.1.5
   1-Acyl-sn-glycero-3-phosphoglycerol (n-C14:0) + H2O => Glycerophosphoglycerol + H+ + tetradecanoate (n-C14:0)  (cytosol)
   Genes: SA21195_RS04715 or SA21195_RS07685
   MetaNetX MNXR94198

135. Lysophospholipase L1 (2-acylglycerophosphoglycerol, n-C14:1), EC 3.1.1.5
   1-Acyl-sn-glycero-3-phosphoglycerol (n-C14:1) + H2O => Glycerophosphoglycerol + H+ + tetradecenoate (n-C14:1)  (cytosol)
   Genes: SA21195_RS07685 or SA21195_RS04715
   MetaNetX MNXR94199

136. Lysophospholipase L1 (2-acylglycerophosphoglycerol, n-C16:0), EC 3.1.1.5
   1-Acyl-sn-glycero-3-phosphoglycerol (n-C16:0) + H2O => Glycerophosphoglycerol + H+ + Hexadecanoate (n-C16:0)  (cytosol)
   Genes: SA21195_RS07685 or SA21195_RS04715
   MetaNetX MNXR94200

137. Lysophospholipase L1 (2-acylglycerophosphoglycerol, n-C16:1), EC 3.1.1.5
   1-Acyl-sn-glycero-3-phosphoglycerol (n-C16:1) + H2O => Glycerophosphoglycerol + H+ + Hexadecenoate (n-C16:1)  (cytosol)
   Genes: SA21195_RS04715 or SA21195_RS07685
   MetaNetX MNXR94201

138. Lysophospholipase L1 (2-acylglycerophosphoglycerol, n-C18:0), EC 3.1.1.5
   1-Acyl-sn-glycero-3-phosphoglycerol (n-C18:0) + H2O => Glycerophosphoglycerol + H+ + octadecanoate (n-C18:0)  (cytosol)
   Genes: SA21195_RS07685 or SA21195_RS04715
   MetaNetX MNXR94202

139. Lysophospholipase L1 (2-acylglycerophosphoglycerol, n-C18:1), EC 3.1.1.5
   1-Acyl-sn-glycero-3-phosphoglycerol (n-C18:1) + H2O => Glycerophosphoglycerol + H+ + octadecenoate (n-C18:1)  (cytosol)
   Genes: SA21195_RS04715 or SA21195_RS07685
   MetaNetX MNXR69346

140. Lysophospholipase L2 (2-acylglycerophosphotidate, n-C12:0), EC 3.1.1.5
   2-dodecanoyl-sn-glycerol 3-phosphate + H2O => laurate + Glycerol 3-phosphate + 2 H+  (cytosol)
   Genes: SA21195_RS04715 or SA21195_RS07685
   MetaNetX MNXR69347

141. Lysophospholipase L2 (2-acylglycerophosphotidate, n-C14:0), EC 3.1.1.5
   2-tetradecanoyl-sn-glycerol 3-phosphate + H2O => Glycerol 3-phosphate + 2 H+ + tetradecanoate (n-C14:0)  (cytosol)
   Genes: SA21195_RS04715 or SA21195_RS07685
   MetaNetX MNXR69348

142. Lysophospholipase L2 (2-acylglycerophosphotidate, n-C14:1), EC 3.1.1.5
   2-tetradec-7-enoyl-sn-glycerol 3-phosphate + H2O => Glycerol 3-phosphate + 2 H+ + tetradecenoate (n-C14:1)  (cytosol)
   Genes: SA21195_RS04715 or SA21195_RS07685
   MetaNetX MNXR69349

143. Lysophospholipase L2 (2-acylglycerophosphotidate, n-C16:0), EC 3.1.1.5
   2-hexadecanoyl-sn-glycerol 3-phosphate + H2O => Glycerol 3-phosphate + 2 H+ + Hexadecanoate (n-C16:0)  (cytosol)
   Genes: SA21195_RS07685 or SA21195_RS04715
   MetaNetX MNXR83224

144. Lysophospholipase L2 (2-acylglycerophosphotidate, n-C16:1), EC 3.1.1.5
   2-hexadec-9-enoyl-sn-glycerol 3-phosphate + H2O => Glycerol 3-phosphate + 2 H+ + Hexadecenoate (n-C16:1)  (cytosol)
   Genes: SA21195_RS04715 or SA21195_RS07685
   MetaNetX MNXR80385

145. Lysophospholipase L2 (2-acylglycerophosphotidate, n-C18:0), EC 3.1.1.5
   2-octadecanoyl-sn-glycerol 3-phosphate + H2O => Glycerol 3-phosphate + 2 H+ + octadecanoate (n-C18:0)  (cytosol)
   Genes: SA21195_RS04715 or SA21195_RS07685
   MetaNetX MNXR83225

146. Lysophospholipase L2 (2-acylglycerophosphotidate, n-C18:1), EC 3.1.1.5
   2-octadec-11-enoyl-sn-glycerol 3-phosphate + H2O => Glycerol 3-phosphate + 2 H+ + octadecenoate (n-C18:1)  (cytosol)
   Genes: SA21195_RS07685 or SA21195_RS04715
   MetaNetX MNXR69352

147. Lysophospholipase L2 (2-acylglycerophosphoethanolamine, n-C12:0), EC 3.1.1.5
   2-Acyl-sn-glycero-3-phosphoethanolamine (n-C12:0) + H2O => laurate + sn-Glycero-3-phosphoethanolamine + H+  (cytosol)
   Genes: SA21195_RS07685 or SA21195_RS04715
   MetaNetX MNXR94217

148. Lysophospholipase L2 (2-acylglycerophosphoethanolamine, n-C14:0), EC 3.1.1.5
   2-Acyl-sn-glycero-3-phosphoethanolamine (n-C14:0) + H2O => sn-Glycero-3-phosphoethanolamine + H+ + tetradecanoate (n-C14:0)  (cytosol)
   Genes: SA21195_RS07685 or SA21195_RS04715
   MetaNetX MNXR3312

149. Lysophospholipase L2 (2-acylglycerophosphoethanolamine, n-C14:1), EC 3.1.1.5
   2-Acyl-sn-glycero-3-phosphoethanolamine (n-C14:1) + H2O => sn-Glycero-3-phosphoethanolamine + H+ + tetradecenoate (n-C14:1)  (cytosol)
   Genes: SA21195_RS04715 or SA21195_RS07685
   MetaNetX MNXR94218

150. Lysophospholipase L2 (2-acylglycerophosphoethanolamine, n-C16:0), EC 3.1.1.5
   2-Acyl-sn-glycero-3-phosphoethanolamine (n-C16:0) + H2O => sn-Glycero-3-phosphoethanolamine + H+ + Hexadecanoate (n-C16:0)  (cytosol)
   Genes: SA21195_RS07685 or SA21195_RS04715
   MetaNetX MNXR69370

151. Lysophospholipase L2 (2-acylglycerophosphoethanolamine, n-C16:1), EC 3.1.1.5
   2-Acyl-sn-glycero-3-phosphoethanolamine (n-C16:1) + H2O => sn-Glycero-3-phosphoethanolamine + H+ + Hexadecenoate (n-C16:1)  (cytosol)
   Genes: SA21195_RS04715 or SA21195_RS07685
   MetaNetX MNXR94219

152. Lysophospholipase L2 (2-acylglycerophosphoethanolamine, n-C18:0), EC 3.1.1.5
   2-Acyl-sn-glycero-3-phosphoethanolamine (n-C18:0) + H2O => sn-Glycero-3-phosphoethanolamine + H+ + octadecanoate (n-C18:0)  (cytosol)
   Genes: SA21195_RS04715 or SA21195_RS07685
   MetaNetX MNXR69371

153. Lysophospholipase L2 (2-acylglycerophosphoethanolamine, n-C18:1), EC 3.1.1.5
   2-Acyl-sn-glycero-3-phosphoethanolamine (n-C18:1) + H2O => sn-Glycero-3-phosphoethanolamine + H+ + octadecenoate (n-C18:1)  (cytosol)
   Genes: SA21195_RS04715 or SA21195_RS07685
   MetaNetX MNXR94220

154. Lysophospholipase L2 (2-acylglycerophosphoglycerol, n-C12:0), EC 3.1.1.5
   2-Acyl-sn-glycero-3-phosphoglycerol (n-C12:0) + H2O => laurate + Glycerophosphoglycerol + H+  (cytosol)
   Genes: SA21195_RS04715 or SA21195_RS07685
   MetaNetX MNXR94221

155. Lysophospholipase L2 (2-acylglycerophosphoglycerol, n-C14:0), EC 3.1.1.5
   2-Acyl-sn-glycero-3-phosphoglycerol (n-C14:0) + H2O => Glycerophosphoglycerol + H+ + tetradecanoate (n-C14:0)  (cytosol)
   Genes: SA21195_RS07685 or SA21195_RS04715
   MetaNetX MNXR94222

156. Lysophospholipase L2 (2-acylglycerophosphoglycerol, n-C14:1), EC 3.1.1.5
   2-Acyl-sn-glycero-3-phosphoglycerol (n-C14:1) + H2O => Glycerophosphoglycerol + H+ + tetradecenoate (n-C14:1)  (cytosol)
   Genes: SA21195_RS04715 or SA21195_RS07685
   MetaNetX MNXR94223

157. Lysophospholipase L2 (2-acylglycerophosphoglycerol, n-C16:0), EC 3.1.1.5
   2-Acyl-sn-glycero-3-phosphoglycerol (n-C16:0) + H2O => Glycerophosphoglycerol + H+ + Hexadecanoate (n-C16:0)  (cytosol)
   Genes: SA21195_RS04715 or SA21195_RS07685
   MetaNetX MNXR94224

158. Lysophospholipase L2 (2-acylglycerophosphoglycerol, n-C16:1), EC 3.1.1.5
   2-Acyl-sn-glycero-3-phosphoglycerol (n-C16:1) + H2O => Glycerophosphoglycerol + H+ + Hexadecenoate (n-C16:1)  (cytosol)
   Genes: SA21195_RS07685 or SA21195_RS04715
   MetaNetX MNXR94225

159. Lysophospholipase L2 (2-acylglycerophosphoglycerol, n-C18:0), EC 3.1.1.5
   2-Acyl-sn-glycero-3-phosphoglycerol (n-C18:0) + H2O => Glycerophosphoglycerol + H+ + octadecanoate (n-C18:0)  (cytosol)
   Genes: SA21195_RS07685 or SA21195_RS04715
   MetaNetX MNXR94226

160. Lysophospholipase L2 (2-acylglycerophosphoglycerol, n-C18:1), EC 3.1.1.5
   2-Acyl-sn-glycero-3-phosphoglycerol (n-C18:1) + H2O => Glycerophosphoglycerol + H+ + octadecenoate (n-C18:1)  (cytosol)
   Genes: SA21195_RS04715 or SA21195_RS07685
   MetaNetX MNXR94227